A KEGG organism pathway
Organism: Streptomyces sp. VB1 (Prokaryotes > Bacteria > Actinomycetota > Streptomyces)
The steps and any description are KEGG's general ones. This genome's genes are matched to them by orthology.
Only part of this genome's gene assignments is listed here.

Reactions
* D-Arginine => D-Ornithine. D-Arginine + H2O <=> D-Ornithine + Urea (R02458, EC 3.5.3.10). Catalysed by guanidinobutyrase / D-arginase: speB (OH133_25130).
* L-Alanine <=> D-Alanine (R00401, EC 5.1.1.1). Catalysed by alanine racemase: alr (OH133_14660).
* D-Alanine => D-Alanyl-D-alanine. ATP + 2 D-Alanine <=> ADP + Orthophosphate + D-Alanyl-D-alanine (R01150, EC 6.3.2.4). Catalysed by D-alanine-D-alanine ligase: OH133_10070.
* D-Glutamine => D-Glutamate. D-Glutamine + H2O <=> D-Glutamate + Ammonia (R01579, EC 3.5.1.2). Catalysed by phosphoribosylformylglycinamidine synthase subunit PurQ / glutaminase: purQ (OH133_20245).
* D-Glutamate => UDP-N-acetylmuramoyl-L-alanyl-D-glutamate. ATP + UDP-N-acetylmuramoyl-L-alanine + D-Glutamate <=> ADP + Orthophosphate + UDP-N-acetylmuramoyl-L-alanyl-D-glutamate (R02783, EC 6.3.2.9). Catalysed by UDP-N-acetylmuramoylalanine--D-glutamate ligase: murD (OH133_29065).
* L-Glutamate <=> D-Glutamate (R00260, EC 5.1.1.3). Catalysed by glutamate racemase: OH133_35970.
* L-Proline <=> D-Proline (R01255, EC 5.1.1.4). Catalysed by proline racemase: OH133_07215.
* LL-2,6-Diaminoheptanedioate <=> meso-2,6-Diaminoheptanedioate (R02735, EC 5.1.1.7). Catalysed by diaminopimelate epimerase: dapF (OH133_09140).
* meso-2,6-Diaminoheptanedioate => L-Lysine. meso-2,6-Diaminoheptanedioate <=> L-Lysine + CO2 (R00451, EC 4.1.1.20). Catalysed by diaminopimelate decarboxylase: OH133_02580.

Name of this pathway: D-Amino acid metabolism - Streptomyces sp. VB1
KEGG pathway stvb00470
Class: Metabolism > Metabolism of other amino acids
